NAD Phosphorylation and Dephosphorylation (SMP0359704)

Organism: Bacteroides sp. D1
Category: Metabolite Pathway / Metabolic
Propagated by homology from SMP0002093

Summary:
NAD kinase is required for converting NAD to NADP in various organisms such as groups of archaea, eubacteria and eukaryotes. For example, NAD kinase has shown its important role for the growth in Salmonella enterica and the importance in E.coli. NADP can be converted back to NAD via facilitation of alkaline phosphatase with water (hydroxylation).